One carbon pool by folate in an organism or community that the file does not name
Subsystem of allOutput (diCenzo-GC/S_meliloti_pSymA_swapping), a genome-scale metabolic model of an organism or community that the file does not name. It holds 9 reactions and 13 genes.
The model file names no subsystems; reactions are grouped by the subsystem or pathway that their identifiers have in BiGG, VMH, KEGG or MetaCyc, so a group may be only a fragment of its pathway.

1. 5-methyltetrahydrofolate:NADP+ oxidoreductase (rxn00910_c0), EC 1.5.1.20
   NADP + 5-Methyltetrahydrofolate <-> NADPH + 5-10-Methylenetetrahydrofolate + H+  (cytosol)
   Genes: Annotation_Ak83.CDS.12987 or Annotation_Ak83.CDS.12769

2. 5,10-methylenetetrahydrofolate:NADP+ oxidoreductase (rxn00907_c0), EC 1.5.1.5
   NADP + 5-10-Methylenetetrahydrofolate <-> NADPH + 5-10-Methenyltetrahydrofolate  (cytosol)
   Genes: (Annotation_Ak83.CDS.11203 or Annotation_Ak83.CDS.14223) and (Annotation_Ak83.CDS.11203 or Annotation_Ak83.CDS.14223)

3. 5,10-Methenyltetrahydrofolate 5-hydrolase(decyclizing) (rxn01211_c0), EC 3.5.4.9
   H2O + 5-10-Methenyltetrahydrofolate <-> H+ + 10-Formyltetrahydrofolate  (cytosol)
   Genes: ((Annotation_Ak83.CDS.11203 or Annotation_Ak83.CDS.14223) and (Annotation_Ak83.CDS.11203 or Annotation_Ak83.CDS.14223)) or Annotation_Ak83.CDS.13244

4. L-Methionyl-tRNA formyltransferase (rxn06538), EC 2.1.2.9
   L-Methionyl-tRNA + 10-Formyltetrahydrofolate -> Tetrahydrofolate + N-Formylmethionyl-tRNA  (cytosol)
   Genes: Annotation_Ak83.CDS.10874

5. 5,6,7,8-Tetrahydrofolate:NADP+ oxidoreductase (rxn00686_c0), EC 1.5.1.3
   NADP + Tetrahydrofolate <-> NADPH + H+ + Dihydrofolate  (cytosol)
   Genes: (Annotation_Ak83.CDS.8489 or Annotation_Ak83.CDS.12787 or Annotation_Ak83.CDS.5846 or Annotation_Ak83.CDS.13477) or Annotation_Ak83.CDS.11785

6. Dihydrofolate:NADP+ oxidoreductase (rxn01602_c0), EC 1.5.1.3
   NADP + Dihydrofolate <-> NADPH + Folate + H+  (cytosol)
   Genes: (Annotation_Ak83.CDS.8489 or Annotation_Ak83.CDS.12787 or Annotation_Ak83.CDS.5846 or Annotation_Ak83.CDS.13477) or Annotation_Ak83.CDS.11785

7. Formate:tetrahydrofolate ligase (ADP-forming) (rxn00690_c0), EC 6.3.4.3
   Tetrahydrofolate + ATP + Formate <-> Phosphate + ADP + 10-Formyltetrahydrofolate  (cytosol)
   Genes: Annotation_Ak83.CDS.13244

8. 5-methyltetrahydrofolate:NAD+ oxidoreductase (rxn04954_c0), EC 1.5.1.20
   NAD + 5-Methyltetrahydrofolate <-> NADH + 5-10-Methylenetetrahydrofolate + H+  (cytosol)
   Genes: Annotation_Ak83.CDS.12987 or Annotation_Ak83.CDS.12769

9. 5-Formyltetrahydrofolate cyclo-ligase (ADP-forming) (rxn01653_c0), EC 6.3.3.2
   ATP + 5-Formyltetrahydrofolate -> Phosphate + ADP + 5-10-Methenyltetrahydrofolate  (cytosol)
   Genes: Annotation_Ak83.CDS.13621 or Annotation_Ak83.CDS.14217